A KEGG organism pathway
Organism: Agreia sp. COWG (Prokaryotes > Bacteria > Actinomycetota > Agreia) (part 1 of 2)
Genes are placed on KEGG's reference pathway by orthology. The organism may not use every step.

## Reaction sequence 1
1) Pyruvate <=> (S)-2-Acetolactate. (S)-2-Acetolactate + CO2 <=> 2 Pyruvate (R00226, EC 2.2.1.6). Catalysed by acetolactate synthase I/II/III large subunit: ilvB (AGREI_0897); acetolactate synthase I/III small subunit: ilvH (AGREI_0898).
2) (S)-2-Acetolactate <=> 3-Hydroxy-3-methyl-2-oxobutanoic acid (R05071, EC 1.1.1.86). Catalysed by ketol-acid reductoisomerase: ilvC (AGREI_0899).
3) 3-Hydroxy-3-methyl-2-oxobutanoic acid <=> (R)-2,3-Dihydroxy-3-methylbutanoate. (R)-2,3-Dihydroxy-3-methylbutanoate + NADP+ <=> 3-Hydroxy-3-methyl-2-oxobutanoic acid + NADPH + H+ (R04440, EC 1.1.1.86). Catalysed by ketol-acid reductoisomerase: ilvC.
* Alternative to steps 2-3: (S)-2-Acetolactate => (R)-2,3-Dihydroxy-3-methylbutanoate. (R)-2,3-Dihydroxy-3-methylbutanoate + NADP+ <=> (S)-2-Acetolactate + NADPH + H+ (R04439, EC 1.1.1.86). Catalysed by ketol-acid reductoisomerase: ilvC.
4) (R)-2,3-Dihydroxy-3-methylbutanoate <=> 3-Methyl-2-oxobutanoic acid. (R)-2,3-Dihydroxy-3-methylbutanoate <=> 3-Methyl-2-oxobutanoic acid + H2O (R04441, EC 4.2.1.9). Catalysed by dihydroxy-acid dehydratase: ilvD (AGREI_0896), ilvD (AGREI_P0078).
5) 3-Methyl-2-oxobutanoic acid <=> L-Valine. L-Valine + 2-Oxoglutarate <=> 3-Methyl-2-oxobutanoic acid + L-Glutamate (R01214, EC 2.6.1.42). Catalysed by branched-chain amino acid aminotransferase: ilvE (AGREI_0912).
6) New starting compound: 2-Oxobutanoate <=> (S)-2-Aceto-2-hydroxybutanoate. Pyruvate + 2-Oxobutanoate <=> (S)-2-Aceto-2-hydroxybutanoate + CO2 (R08648, EC 2.2.1.6). Catalysed by acetolactate synthase I/II/III large subunit: ilvB; acetolactate synthase I/III small subunit: ilvH.
7) (S)-2-Aceto-2-hydroxybutanoate <=> (R)-3-Hydroxy-3-methyl-2-oxopentanoate (R05069, EC 1.1.1.86). Catalysed by ketol-acid reductoisomerase: ilvC.
8) (R)-3-Hydroxy-3-methyl-2-oxopentanoate <=> (R)-2,3-Dihydroxy-3-methylpentanoate. (R)-2,3-Dihydroxy-3-methylpentanoate + NADP+ <=> (R)-3-Hydroxy-3-methyl-2-oxopentanoate + NADPH + H+ (R05068, EC 1.1.1.86). Catalysed by ketol-acid reductoisomerase: ilvC.
9) (R)-2,3-Dihydroxy-3-methylpentanoate <=> (S)-3-Methyl-2-oxopentanoic acid. (R)-2,3-Dihydroxy-3-methylpentanoate <=> (S)-3-Methyl-2-oxopentanoic acid + H2O (R05070, EC 4.2.1.9). Catalysed by dihydroxy-acid dehydratase: ilvD.
10) (S)-3-Methyl-2-oxopentanoic acid <=> L-Isoleucine. L-Isoleucine + 2-Oxoglutarate <=> (S)-3-Methyl-2-oxopentanoic acid + L-Glutamate (R02199, EC 2.6.1.42). Catalysed by branched-chain amino acid aminotransferase: ilvE.

## Reaction sequence 2
1) GTP <=> 2,5-Diamino-6-(5-phospho-D-ribosylamino)pyrimidin-4(3H)-one. GTP + 4 H2O <=> Formate + 2,5-Diamino-6-(5-phospho-D-ribosylamino)pyrimidin-4(3H)-one + 2 Orthophosphate (R00425, EC 3.5.4.25). Catalysed by 3,4-dihydroxy 2-butanone 4-phosphate synthase / GTP cyclohydrolase II: ribBA (AGREI_0764).
2) 2,5-Diamino-6-(5-phospho-D-ribosylamino)pyrimidin-4(3H)-one <=> 5-Amino-6-(5'-phosphoribosylamino)uracil. 2,5-Diamino-6-(5-phospho-D-ribosylamino)pyrimidin-4(3H)-one + H2O <=> 5-Amino-6-(5'-phosphoribosylamino)uracil + Ammonia (R03459, EC 3.5.4.26). Catalysed by diaminohydroxyphosphoribosylaminopyrimidine deaminase / 5-amino-6-(5-phosphoribosylamino)uracil reductase: ribD (AGREI_0766).
3) 5-Amino-6-(5'-phosphoribosylamino)uracil <=> 5-Amino-6-(5'-phospho-D-ribitylamino)uracil. 5-Amino-6-(5'-phospho-D-ribitylamino)uracil + NADP+ <=> 5-Amino-6-(5'-phosphoribosylamino)uracil + NADPH + H+ (R03458, EC 1.1.1.193). Catalysed by diaminohydroxyphosphoribosylaminopyrimidine deaminase / 5-amino-6-(5-phosphoribosylamino)uracil reductase: ribD.
4) 5-Amino-6-(5'-phospho-D-ribitylamino)uracil <=> 5-Amino-6-(1-D-ribitylamino)uracil. 5-Amino-6-(5'-phospho-D-ribitylamino)uracil + H2O <=> 5-Amino-6-(1-D-ribitylamino)uracil + Orthophosphate (R07280, EC 3.1.3.104). Catalysed by 5-amino-6-(5-phospho-D-ribitylamino)uracil phosphatase: AGREI_0271.
5) New starting compound: D-Ribulose 5-phosphate <=> L-3,4-Dihydroxybutan-2-one 4-phosphate. D-Ribulose 5-phosphate <=> L-3,4-Dihydroxybutan-2-one 4-phosphate + Formate (R07281, EC 4.1.99.12). Catalysed by 3,4-dihydroxy 2-butanone 4-phosphate synthase / GTP cyclohydrolase II: ribBA.
6) 5-Amino-6-(1-D-ribitylamino)uracil + L-3,4-Dihydroxybutan-2-one 4-phosphate <=> 6,7-Dimethyl-8-(D-ribityl)lumazine. 5-Amino-6-(1-D-ribitylamino)uracil + L-3,4-Dihydroxybutan-2-one 4-phosphate <=> 6,7-Dimethyl-8-(D-ribityl)lumazine + 2 H2O + Orthophosphate (R04457, EC 2.5.1.78). Catalysed by 6,7-dimethyl-8-ribityllumazine synthase: ribE (AGREI_0763).
7) 6,7-Dimethyl-8-(D-ribityl)lumazine <=> Riboflavin. 2 6,7-Dimethyl-8-(D-ribityl)lumazine <=> Riboflavin + 5-Amino-6-(1-D-ribitylamino)uracil (R00066, EC 2.5.1.9). Catalysed by riboflavin synthase: ribE (AGREI_0765).
8) Riboflavin <=> FMN. ATP + Riboflavin <=> ADP + FMN (R00549, EC 2.7.1.26). Catalysed by riboflavin kinase / FMN adenylyltransferase: ribF (AGREI_1802).
9) FMN <=> FAD. ATP + FMN <=> Diphosphate + FAD (R00161, EC 2.7.7.2). Catalysed by riboflavin kinase / FMN adenylyltransferase: ribF.

## Reaction sequence 3
1) D-Glyceraldehyde 3-phosphate + Pyruvate <=> 1-Deoxy-D-xylulose 5-phosphate. Pyruvate + D-Glyceraldehyde 3-phosphate <=> 1-Deoxy-D-xylulose 5-phosphate + CO2 (R05636, EC 2.2.1.7). Catalysed by 1-deoxy-D-xylulose-5-phosphate synthase: dxs (AGREI_1634).
2) 1-Deoxy-D-xylulose 5-phosphate <=> 2-C-Methyl-D-erythritol 4-phosphate. 2-C-Methyl-D-erythritol 4-phosphate + NADP+ <=> 1-Deoxy-D-xylulose 5-phosphate + NADPH + H+ (R05688, EC 1.1.1.267). Catalysed by 1-deoxy-D-xylulose-5-phosphate reductoisomerase: dxr (AGREI_1831).
3) 2-C-Methyl-D-erythritol 4-phosphate <=> 4-(Cytidine 5'-diphospho)-2-C-methyl-D-erythritol. 2-C-Methyl-D-erythritol 4-phosphate + CTP <=> 4-(Cytidine 5'-diphospho)-2-C-methyl-D-erythritol + Diphosphate (R05633, EC 2.7.7.60). Catalysed by 2-C-methyl-D-erythritol 4-phosphate cytidylyltransferase / 2-C-methyl-D-erythritol 2,4-cyclodiphosphate synthase: ispDF (AGREI_2307).
4) 4-(Cytidine 5'-diphospho)-2-C-methyl-D-erythritol <=> 2-Phospho-4-(cytidine 5'-diphospho)-2-C-methyl-D-erythritol. 4-(Cytidine 5'-diphospho)-2-C-methyl-D-erythritol + ATP <=> 2-Phospho-4-(cytidine 5'-diphospho)-2-C-methyl-D-erythritol + ADP (R05634, EC 2.7.1.148). Catalysed by 4-diphosphocytidyl-2-C-methyl-D-erythritol kinase: ispE (AGREI_2148).
5) 2-Phospho-4-(cytidine 5'-diphospho)-2-C-methyl-D-erythritol <=> 2-C-Methyl-D-erythritol 2,4-cyclodiphosphate. 2-Phospho-4-(cytidine 5'-diphospho)-2-C-methyl-D-erythritol <=> 2-C-Methyl-D-erythritol 2,4-cyclodiphosphate + CMP (R05637, EC 4.6.1.12). Catalysed by 2-C-methyl-D-erythritol 4-phosphate cytidylyltransferase / 2-C-methyl-D-erythritol 2,4-cyclodiphosphate synthase: ispDF.
6) 2-C-Methyl-D-erythritol 2,4-cyclodiphosphate <=> 1-Hydroxy-2-methyl-2-butenyl 4-diphosphate. 2-C-Methyl-D-erythritol 2,4-cyclodiphosphate + 2 Reduced ferredoxin <=> 1-Hydroxy-2-methyl-2-butenyl 4-diphosphate + H2O + 2 Oxidized ferredoxin (R08689, EC 1.17.7.1). Catalysed by (E)-4-hydroxy-3-methylbut-2-enyl-diphosphate synthase: ispG (AGREI_1827). Alternatively: 1-Hydroxy-2-methyl-2-butenyl 4-diphosphate + H2O + Oxidized flavodoxin <=> 2-C-Methyl-D-erythritol 2,4-cyclodiphosphate + Reduced flavodoxin (R10859, EC 1.17.7.3). Catalysed by (E)-4-hydroxy-3-methylbut-2-enyl-diphosphate synthase: ispG.
7) 1-Hydroxy-2-methyl-2-butenyl 4-diphosphate <=> Isopentenyl diphosphate. 1-Hydroxy-2-methyl-2-butenyl 4-diphosphate + 2 Reduced ferredoxin + 2 H+ <=> Isopentenyl diphosphate + 2 Oxidized ferredoxin + H2O (R05884, EC 1.17.7.4). Catalysed by 4-hydroxy-3-methylbut-2-en-1-yl diphosphate reductase: ispH (AGREI_2070).
8) Isopentenyl diphosphate <=> Dimethylallyl diphosphate (R01123, EC 5.3.3.2). Catalysed by isopentenyl-diphosphate Delta-isomerase: idi (AGREI_2806).

## Reaction sequence 4
1) L-Aspartate <=> 4-Phospho-L-aspartate. ATP + L-Aspartate <=> ADP + 4-Phospho-L-aspartate (R00480, EC 2.7.2.4). Catalysed by aspartate kinase: ask (AGREI_0722).
2) 4-Phospho-L-aspartate <=> L-Aspartate 4-semialdehyde. L-Aspartate 4-semialdehyde + Orthophosphate + NADP+ <=> 4-Phospho-L-aspartate + NADPH + H+ (R02291, EC 1.2.1.11). Catalysed by aspartate-semialdehyde dehydrogenase: asd (AGREI_0723).
3) L-Aspartate 4-semialdehyde <=> L-Homoserine. L-Homoserine + NAD+ <=> L-Aspartate 4-semialdehyde + NADH + H+ (R01773, EC 1.1.1.3). Catalysed by homoserine dehydrogenase: hom (AGREI_1865). Alternatively: L-Homoserine + NADP+ <=> L-Aspartate 4-semialdehyde + NADPH + H+ (R01775, EC 1.1.1.3). Catalysed by homoserine dehydrogenase: hom.
4) L-Homoserine <=> O-Phospho-L-homoserine. ATP + L-Homoserine <=> ADP + O-Phospho-L-homoserine (R01771, EC 2.7.1.39). Catalysed by homoserine kinase: thrB (AGREI_1863).
5) O-Phospho-L-homoserine <=> L-Threonine. O-Phospho-L-homoserine + H2O <=> L-Threonine + Orthophosphate (R01466, EC 4.2.3.1). Catalysed by threonine synthase: thrC (AGREI_1864).

## Reaction sequence 5
1) Ammonia <=> L-Glutamine. ATP + L-Glutamate + Ammonia <=> ADP + Orthophosphate + L-Glutamine (R00253, EC 6.3.1.2). Catalysed by glutamine synthetase: AGREI_0888, glnA (AGREI_1658), glnA (AGREI_1661).
2) L-Glutamine <=> Carbamoyl phosphate. 2 ATP + L-Glutamine + HCO3- + H2O <=> 2 ADP + Orthophosphate + L-Glutamate + Carbamoyl phosphate (R00575, EC 6.3.5.5). Catalysed by carbamoyl-phosphate synthase large subunit: pyrAB (AGREI_1577); carbamoyl-phosphate synthase small subunit: pyrAA (AGREI_1578).
3) Carbamoyl phosphate <=> L-Citrulline. Carbamoyl phosphate + L-Ornithine <=> Orthophosphate + L-Citrulline (R01398, EC 2.1.3.3). Catalysed by ornithine carbamoyltransferase: argF (AGREI_1338), AGREI_3179.
4) L-Citrulline <=> N-(L-Arginino)succinate. ATP + L-Citrulline + L-Aspartate <=> AMP + Diphosphate + N-(L-Arginino)succinate (R01954, EC 6.3.4.5). Catalysed by argininosuccinate synthase: argG (AGREI_2142).
5) N-(L-Arginino)succinate <=> L-Arginine. N-(L-Arginino)succinate <=> Fumarate + L-Arginine (R01086, EC 4.3.2.1). Catalysed by argininosuccinate lyase: argH (AGREI_1339).
6) L-Arginine <=> CO2 + Ammonia. L-Arginine + 2 H2O <=> L-Ornithine + CO2 + 2 Ammonia (R13308, EC 3.5.3.27). Catalysed by arginine dihydrolase: AGREI_0222.

## Reaction sequence 6
1) 3-Methyl-2-oxobutanoic acid + Acetyl-CoA <=> alpha-Isopropylmalate. alpha-Isopropylmalate + CoA <=> Acetyl-CoA + 3-Methyl-2-oxobutanoic acid + H2O (R01213, EC 2.3.3.13). Catalysed by 2-isopropylmalate synthase: leuA (AGREI_1761).
2) alpha-Isopropylmalate <=> (2R,3S)-3-Isopropylmalate. alpha-Isopropylmalate <=> 2-Isopropylmaleate + H2O (R03968, EC 4.2.1.33). Catalysed by 3-isopropylmalate/(R)-2-methylmalate dehydratase large subunit: leuC (AGREI_0939); 3-isopropylmalate/(R)-2-methylmalate dehydratase small subunit: leuD (AGREI_0940). Then: (2R,3S)-3-Isopropylmalate <=> 2-Isopropylmaleate + H2O (R04001, EC 4.2.1.33). Catalysed by 3-isopropylmalate/(R)-2-methylmalate dehydratase large subunit: leuC; 3-isopropylmalate/(R)-2-methylmalate dehydratase small subunit: leuD.
3) (2R,3S)-3-Isopropylmalate => 4-Methyl-2-oxopentanoate. (2R,3S)-3-Isopropylmalate + NAD+ <=> (2S)-2-Isopropyl-3-oxosuccinate + NADH + H+ (R04426, EC 1.1.1.85). Catalysed by 3-isopropylmalate dehydrogenase: leuB (AGREI_0911). Then: 4-Methyl-2-oxopentanoate + CO2 <=> (2S)-2-Isopropyl-3-oxosuccinate (R01652). Non-enzymatic.

## Reaction sequence 7
1) D-Glucose 1-phosphate <=> dTDP-glucose. dTTP + D-Glucose 1-phosphate <=> Diphosphate + dTDP-glucose (R02328, EC 2.7.7.24). Catalysed by glucose-1-phosphate thymidylyltransferase: rffH (AGREI_0814).
2) dTDP-glucose <=> dTDP-4-oxo-6-deoxy-D-glucose. dTDP-glucose <=> dTDP-4-oxo-6-deoxy-D-glucose + H2O (R06513, EC 4.2.1.46). Catalysed by dTDP-glucose 4,6-dehydratase: rffG (AGREI_0579).
3) dTDP-4-oxo-6-deoxy-D-glucose <=> dTDP-4-dehydro-beta-L-rhamnose (R06514, EC 5.1.3.13). Catalysed by dTDP-4-dehydrorhamnose 3,5-epimerase/reductase: AGREI_0560.
4) dTDP-4-dehydro-beta-L-rhamnose <=> dTDP-L-rhamnose. dTDP-L-rhamnose + NADP+ <=> dTDP-4-dehydro-beta-L-rhamnose + NADPH + H+ (R02777, EC 1.1.1.133). Catalysed by dTDP-4-dehydrorhamnose 3,5-epimerase/reductase: AGREI_0560.

## Reaction sequence 8
1) Dimethylallyl diphosphate + Isopentenyl diphosphate <=> Geranyl diphosphate. Dimethylallyl diphosphate + Isopentenyl diphosphate <=> Diphosphate + Geranyl diphosphate (R01658, EC 2.5.1.1). Catalysed by geranylgeranyl diphosphate synthase, type I: AGREI_1428; geranylgeranyl diphosphate synthase, type II: AGREI_2805.
2) Geranyl diphosphate + Isopentenyl diphosphate <=> trans,trans-Farnesyl diphosphate. Geranyl diphosphate + Isopentenyl diphosphate <=> Diphosphate + trans,trans-Farnesyl diphosphate (R02003, EC 2.5.1.10). Catalysed by geranylgeranyl diphosphate synthase, type I: AGREI_1428; geranylgeranyl diphosphate synthase, type II: AGREI_2805.
3) trans,trans-Farnesyl diphosphate + Isopentenyl diphosphate <=> Geranylgeranyl diphosphate. trans,trans-Farnesyl diphosphate + Isopentenyl diphosphate <=> Diphosphate + Geranylgeranyl diphosphate (R02061, EC 2.5.1.29). Catalysed by geranylgeranyl diphosphate synthase, type I: AGREI_1428; geranylgeranyl diphosphate synthase, type II: AGREI_2805.

## Reaction sequence 9
1) L-Serine <=> O-Acetyl-L-serine. L-Serine + Acetyl-CoA <=> O-Acetyl-L-serine + CoA (R00586, EC 2.3.1.30). Catalysed by serine O-acetyltransferase: AGREI_0107.
2) O-Acetyl-L-serine + Hydrogen sulfide <=> L-Cysteine. O-Acetyl-L-serine + Hydrogen sulfide <=> L-Cysteine + Acetate (R00897, EC 2.5.1.47). Catalysed by cysteine synthase: cysK (AGREI_0106).

## Reaction sequence 10 (genes listed for only part of it)
1) L-Glutamate <=> L-Glutamyl-tRNA(Glu). tRNA(Glu) + L-Glutamate + ATP <=> L-Glutamyl-tRNA(Glu) + Diphosphate + AMP (R05578, EC 6.1.1.17). Catalysed by glutamyl-tRNA synthetase: gltX (AGREI_0915).
2) L-Glutamyl-tRNA(Glu) <=> (S)-4-Amino-5-oxopentanoate. L-Glutamyl-tRNA(Glu) + NADPH + H+ <=> (S)-4-Amino-5-oxopentanoate + tRNA(Glu) + NADP+ (R04109, EC 1.2.1.70). Catalysed by glutamyl-tRNA reductase: hemA (AGREI_0078).
3) (S)-4-Amino-5-oxopentanoate <=> 5-Aminolevulinate. 5-Aminolevulinate <=> (S)-4-Amino-5-oxopentanoate (R02272, EC 5.4.3.8). Catalysed by glutamate-1-semialdehyde 2,1-aminomutase: hemL (AGREI_0091).
4) 5-Aminolevulinate <=> Porphobilinogen. 2 5-Aminolevulinate <=> Porphobilinogen + 2 H2O (R00036, EC 4.2.1.24). Catalysed by porphobilinogen synthase: hemB (AGREI_0090).
5) Porphobilinogen <=> Hydroxymethylbilane. 4 Porphobilinogen + H2O <=> Hydroxymethylbilane + 4 Ammonia (R00084, EC 2.5.1.61). Catalysed by hydroxymethylbilane synthase: hemC (AGREI_0088).
6) Hydroxymethylbilane <=> Uroporphyrinogen III. Hydroxymethylbilane <=> Uroporphyrinogen III + H2O (R03165, EC 4.2.1.75). Catalysed by uroporphyrinogen-III synthase: AGREI_0089.
7) Uroporphyrinogen III <=> Coproporphyrinogen III. Uroporphyrinogen III <=> Coproporphyrinogen III + 4 CO2 (R03197, EC 4.1.1.37). Catalysed by uroporphyrinogen decarboxylase: hemE (AGREI_0079).
8) Coproporphyrinogen III <=> Protoporphyrinogen IX. Reaction R03220 or R06895. No gene is listed for this step.
9) Protoporphyrinogen IX <=> Protoporphyrin. Protoporphyrinogen IX + 3 Oxygen <=> Protoporphyrin + 3 Hydrogen peroxide (R03222, EC 1.3.3.4). Catalysed by protoporphyrinogen/coproporphyrinogen III oxidase: AGREI_0080.
10) Protoporphyrin <=> Heme. Protoporphyrin + Fe2+ <=> Heme + 2 H+ (R00310, EC 4.98.1.1). Catalysed by protoporphyrin/coproporphyrin ferrochelatase: hemH (AGREI_0087).

## Reaction sequence 11 (genes listed for only part of it)
1) 5-Phospho-alpha-D-ribose 1-diphosphate <=> 1-(5-Phospho-D-ribosyl)-ATP. 1-(5-Phospho-D-ribosyl)-ATP + Diphosphate <=> ATP + 5-Phospho-alpha-D-ribose 1-diphosphate (R01071, EC 2.4.2.17). Catalysed by ATP phosphoribosyltransferase: hisG (AGREI_1566).
2) 1-(5-Phospho-D-ribosyl)-ATP <=> Phosphoribosyl-AMP. Reaction R04035. No gene is listed for this step.
3) Phosphoribosyl-AMP <=> 5-(5-Phospho-D-ribosylaminoformimino)-1-(5-phosphoribosyl)-imidazole-4-carboxamide. Reaction R04037. No gene is listed for this step.
4) 5-(5-Phospho-D-ribosylaminoformimino)-1-(5-phosphoribosyl)-imidazole-4-carboxamide <=> N-(5'-Phospho-D-1'-ribulosylformimino)-5-amino-1-(5''-phospho-D-ribosyl)-4-imidazolecarboxamide (R04640, EC 5.3.1.16). Catalysed by phosphoribosyl isomerase A: hisA (AGREI_1321).
5) N-(5'-Phospho-D-1'-ribulosylformimino)-5-amino-1-(5''-phospho-D-ribosyl)-4-imidazolecarboxamide <=> D-erythro-1-(Imidazol-4-yl)glycerol 3-phosphate. N-(5'-Phospho-D-1'-ribulosylformimino)-5-amino-1-(5''-phospho-D-ribosyl)-4-imidazolecarboxamide + L-Glutamine <=> D-erythro-1-(Imidazol-4-yl)glycerol 3-phosphate + 1-(5'-Phosphoribosyl)-5-amino-4-imidazolecarboxamide + L-Glutamate (R04558, EC 4.3.2.10). Catalysed by imidazole glycerol-phosphate synthase subunit HisF: hisF (AGREI_1565); imidazole glycerol-phosphate synthase subunit HisH: hisH (AGREI_1320).
6) D-erythro-1-(Imidazol-4-yl)glycerol 3-phosphate <=> 3-(Imidazol-4-yl)-2-oxopropyl phosphate. D-erythro-1-(Imidazol-4-yl)glycerol 3-phosphate <=> 3-(Imidazol-4-yl)-2-oxopropyl phosphate + H2O (R03457, EC 4.2.1.19). Catalysed by imidazoleglycerol-phosphate dehydratase: hisB (AGREI_1319).
7) 3-(Imidazol-4-yl)-2-oxopropyl phosphate <=> L-Histidinol phosphate. L-Histidinol phosphate + 2-Oxoglutarate <=> 3-(Imidazol-4-yl)-2-oxopropyl phosphate + L-Glutamate (R03243, EC 2.6.1.9). Catalysed by histidinol-phosphate aminotransferase: hisC (AGREI_1318), pat (AGREI_3227).
8) L-Histidinol phosphate <=> L-Histidinol. L-Histidinol phosphate + H2O <=> L-Histidinol + Orthophosphate (R03013, EC 3.1.3.15). Catalysed by histidinol-phosphatase: hisN (AGREI_1914).
9) L-Histidinol <=> L-Histidinal. L-Histidinol + NAD+ <=> L-Histidinal + NADH + H+ (R03012, EC 1.1.1.23). Catalysed by histidinol dehydrogenase: hisD (AGREI_1451).
10) L-Histidinal <=> L-Histidine. L-Histidinal + H2O + NAD+ <=> L-Histidine + NADH + H+ (R01163, EC 1.1.1.23). Catalysed by histidinol dehydrogenase: hisD.

## Reaction sequence 12 (genes listed for only part of it)
1) L-Aspartate <=> 4-Phospho-L-aspartate. Reaction R00480 (ask), as in step 1 of reaction sequence 4.
2) 4-Phospho-L-aspartate <=> L-Aspartate 4-semialdehyde. Reaction R02291 (asd), as in step 2 of reaction sequence 4.
3) L-Aspartate 4-semialdehyde <=> (2S,4S)-4-Hydroxy-2,3,4,5-tetrahydrodipicolinate. L-Aspartate 4-semialdehyde + Pyruvate <=> (2S,4S)-4-Hydroxy-2,3,4,5-tetrahydrodipicolinate + H2O (R10147, EC 4.3.3.7). Catalysed by 4-hydroxy-tetrahydrodipicolinate synthase: dapA (AGREI_1300).
4) (2S,4S)-4-Hydroxy-2,3,4,5-tetrahydrodipicolinate <=> 2,3,4,5-Tetrahydrodipicolinate. 2,3,4,5-Tetrahydrodipicolinate + NAD+ + H2O <=> (2S,4S)-4-Hydroxy-2,3,4,5-tetrahydrodipicolinate + NADH + H+ (R04198, EC 1.17.1.8). Catalysed by 4-hydroxy-tetrahydrodipicolinate reductase: dapB (AGREI_1765). Alternatively: 2,3,4,5-Tetrahydrodipicolinate + NADP+ + H2O <=> (2S,4S)-4-Hydroxy-2,3,4,5-tetrahydrodipicolinate + NADPH + H+ (R04199, EC 1.17.1.8). Catalysed by 4-hydroxy-tetrahydrodipicolinate reductase: dapB.
5) 2,3,4,5-Tetrahydrodipicolinate <=> LL-2,6-Diaminoheptanedioate. Reaction R07613. No gene is listed for this step.
6) LL-2,6-Diaminoheptanedioate <=> meso-2,6-Diaminoheptanedioate (R02735, EC 5.1.1.7). Catalysed by diaminopimelate epimerase: dapF (AGREI_1313).
7) meso-2,6-Diaminoheptanedioate <=> L-Lysine. meso-2,6-Diaminoheptanedioate <=> L-Lysine + CO2 (R00451, EC 4.1.1.20). Catalysed by diaminopimelate decarboxylase: lysA (AGREI_1866).

## Reaction sequence 13 (genes listed for only part of it)
1) Chorismate <=> Isochorismate (R01717, EC 5.4.4.2). Catalysed by menaquinone-specific isochorismate synthase: AGREI_0388.
2) Isochorismate <=> 2-Succinyl-5-enolpyruvyl-6-hydroxy-3-cyclohexene-1-carboxylate. Isochorismate + 2-Oxoglutarate <=> 2-Succinyl-5-enolpyruvyl-6-hydroxy-3-cyclohexene-1-carboxylate + CO2 (R08165, EC 2.2.1.9). Catalysed by 2-succinyl-5-enolpyruvyl-6-hydroxy-3-cyclohexene-1-carboxylate synthase: menD (AGREI_0382).
3) 2-Succinyl-5-enolpyruvyl-6-hydroxy-3-cyclohexene-1-carboxylate <=> (1R,6R)-6-Hydroxy-2-succinylcyclohexa-2,4-diene-1-carboxylate. Reaction R08166. No gene is listed for this step.
4) (1R,6R)-6-Hydroxy-2-succinylcyclohexa-2,4-diene-1-carboxylate <=> 2-Succinylbenzoate. 2-Succinylbenzoate + H2O <=> (1R,6R)-6-Hydroxy-2-succinylcyclohexa-2,4-diene-1-carboxylate (R04031, EC 4.2.1.113). Catalysed by o-succinylbenzoate synthase: menC (AGREI_0370), menC (AGREI_0678).
5) 2-Succinylbenzoate <=> 2-Succinylbenzoyl-CoA. ATP + 2-Succinylbenzoate + CoA <=> AMP + Diphosphate + 2-Succinylbenzoyl-CoA (R04030, EC 6.2.1.26). Catalysed by o-succinylbenzoate---CoA ligase: AGREI_0375.
6) 2-Succinylbenzoyl-CoA <=> 1,4-Dihydroxy-2-naphthoyl-CoA. 2-Succinylbenzoyl-CoA <=> 1,4-Dihydroxy-2-naphthoyl-CoA + H2O (R07263, EC 4.1.3.36). Catalysed by naphthoate synthase: menB (AGREI_0372).
7) 1,4-Dihydroxy-2-naphthoyl-CoA <=> 1,4-Dihydroxy-2-naphthoate. Reaction R07262. No gene is listed for this step.
8) 1,4-Dihydroxy-2-naphthoate + all-trans-Polyprenyl diphosphate <=> Demethylmenaquinol. all-trans-Polyprenyl diphosphate + 1,4-Dihydroxy-2-naphthoate <=> Demethylmenaquinol + Diphosphate + CO2 (R10757, EC 2.5.1.74). Catalysed by 1,4-dihydroxy-2-naphthoate polyprenyltransferase: menA (AGREI_0376).
9) Demethylmenaquinol <=> Menaquinol. Demethylmenaquinol + S-Adenosyl-L-methionine <=> Menaquinol + S-Adenosyl-L-homocysteine (R09736, EC 2.1.1.163). Catalysed by demethylmenaquinone methyltransferase / 2-methoxy-6-polyprenyl-1,4-benzoquinol methylase: menG (AGREI_0389).

## Reaction sequence 14 (genes listed for only part of it)
1) Phosphoenolpyruvate + D-Erythrose 4-phosphate <=> 2-Dehydro-3-deoxy-D-arabino-heptonate 7-phosphate. Phosphoenolpyruvate + D-Erythrose 4-phosphate + H2O <=> 2-Dehydro-3-deoxy-D-arabino-heptonate 7-phosphate + Orthophosphate (R01826, EC 2.5.1.54). Catalysed by 3-deoxy-7-phosphoheptulonate synthase: aroH (AGREI_1424).
2) 2-Dehydro-3-deoxy-D-arabino-heptonate 7-phosphate <=> 3-Dehydroquinate. 2-Dehydro-3-deoxy-D-arabino-heptonate 7-phosphate <=> 3-Dehydroquinate + Orthophosphate (R03083, EC 4.2.3.4). Catalysed by 3-dehydroquinate synthase: aroB (AGREI_1587).
3) 3-Dehydroquinate <=> 3-Dehydroshikimate. 3-Dehydroquinate <=> 3-Dehydroshikimate + H2O (R03084, EC 4.2.1.10). Catalysed by 3-dehydroquinate dehydratase II: yqhS (AGREI_1585).
4) 3-Dehydroshikimate <=> Shikimate. Reaction R02413. No gene is listed for this step.
5) Shikimate <=> Shikimate 3-phosphate. ATP + Shikimate <=> ADP + Shikimate 3-phosphate (R02412, EC 2.7.1.71). Catalysed by shikimate kinase: aroK (AGREI_1588).
6) Shikimate 3-phosphate <=> 5-O-(1-Carboxyvinyl)-3-phosphoshikimate. Phosphoenolpyruvate + Shikimate 3-phosphate <=> Orthophosphate + 5-O-(1-Carboxyvinyl)-3-phosphoshikimate (R03460, EC 2.5.1.19). Catalysed by 3-phosphoshikimate 1-carboxyvinyltransferase: aroA (AGREI_1912).
7) 5-O-(1-Carboxyvinyl)-3-phosphoshikimate <=> Chorismate. 5-O-(1-Carboxyvinyl)-3-phosphoshikimate <=> Chorismate + Orthophosphate (R01714, EC 4.2.3.5). Catalysed by chorismate synthase: aroF (AGREI_1589).

## Reaction sequence 15
1) Chorismate <=> Anthranilate. Chorismate + Ammonia <=> Anthranilate + Pyruvate + H2O (R00985, EC 4.1.3.27). Catalysed by anthranilate synthase component I: trpE (AGREI_1563). Alternatively: Chorismate + L-Glutamine <=> Anthranilate + Pyruvate + L-Glutamate (R00986, EC 4.1.3.27). Catalysed by anthranilate synthase component I: trpE.
2) Anthranilate <=> N-(5-Phospho-D-ribosyl)anthranilate. N-(5-Phospho-D-ribosyl)anthranilate + Diphosphate <=> Anthranilate + 5-Phospho-alpha-D-ribose 1-diphosphate (R01073, EC 2.4.2.18). Catalysed by anthranilate phosphoribosyltransferase: trpD (AGREI_1466).
3) N-(5-Phospho-D-ribosyl)anthranilate <=> 1-(2-Carboxyphenylamino)-1-deoxy-D-ribulose 5-phosphate (R03509, EC 5.3.1.24). Catalysed by phosphoribosylanthranilate isomerase: trpF (AGREI_3337); phosphoribosyl isomerase A: hisA.
4) 1-(2-Carboxyphenylamino)-1-deoxy-D-ribulose 5-phosphate <=> Indoleglycerol phosphate. 1-(2-Carboxyphenylamino)-1-deoxy-D-ribulose 5-phosphate <=> Indoleglycerol phosphate + CO2 + H2O (R03508, EC 4.1.1.48). Catalysed by indole-3-glycerol phosphate synthase: trpC (AGREI_1560).
5) Indoleglycerol phosphate <=> L-Tryptophan. L-Serine + Indoleglycerol phosphate <=> L-Tryptophan + D-Glyceraldehyde 3-phosphate + H2O (R02722, EC 4.2.1.20). Catalysed by tryptophan synthase alpha chain: trpA (AGREI_1558); tryptophan synthase beta chain: trpB (AGREI_1559).

## Reaction sequence 16 (genes listed for only part of it)
1) D-Glucose 1-phosphate <=> ADP-glucose. ATP + D-Glucose 1-phosphate <=> Diphosphate + ADP-glucose (R00948, EC 2.7.7.27). Catalysed by glucose-1-phosphate adenylyltransferase: glgC (AGREI_1508).
2) ADP-glucose <=> Amylose. Reaction R02421. No gene is listed for this step.
3) Amylose <=> Starch (R02110, EC 2.4.1.18). Catalysed by 1,4-alpha-glucan branching enzyme: glgB (AGREI_1138).
4) Starch <=> Maltodextrin. Starch + n H2O <=> (n+1) Maltodextrin (R11261, EC 3.2.1.68). Catalysed by isoamylase: glgX (AGREI_0478), glgX (AGREI_1169).
5) Maltodextrin <=> 1-alpha-D-[(1->4)-alpha-D-Glucosyl](n-1)-alpha-D-glucopyranoside (R01824, EC 5.4.99.15). Catalysed by (1->4)-alpha-D-glucan 1-alpha-D-glucosylmutase: treY (AGREI_1168).
6) 1-alpha-D-[(1->4)-alpha-D-Glucosyl](n-1)-alpha-D-glucopyranoside <=> alpha,alpha-Trehalose. 1-alpha-D-[(1->4)-alpha-D-Glucosyl](n-1)-alpha-D-glucopyranoside + H2O <=> alpha,alpha-Trehalose + Maltodextrin (R11256, EC 3.2.1.141). Catalysed by maltooligosyltrehalose trehalohydrolase: treZ (AGREI_1167).

## Reaction sequence 17 (genes listed for only part of it)
1) L-Valine <=> 3-Methyl-2-oxobutanoic acid. Reaction R01214 (ilvE), as in step 5 of reaction sequence 1.
2) 3-Methyl-2-oxobutanoic acid <=> 2-Dehydropantoate. 5,10-Methylenetetrahydrofolate + 3-Methyl-2-oxobutanoic acid + H2O <=> Tetrahydrofolate + 2-Dehydropantoate (R01226, EC 2.1.2.11). Catalysed by 3-methyl-2-oxobutanoate hydroxymethyltransferase: panB (AGREI_1663).
3) 2-Dehydropantoate <=> (R)-Pantoate. (R)-Pantoate + NADP+ <=> 2-Dehydropantoate + NADPH + H+ (R02472, EC 1.1.1.169). Catalysed by 2-dehydropantoate 2-reductase: AGREI_1813.
4) New starting compound: L-Aspartate <=> beta-Alanine. Reaction R00489. No gene is listed for this step.
5) (R)-Pantoate + beta-Alanine <=> Pantothenate. ATP + (R)-Pantoate + beta-Alanine <=> AMP + Diphosphate + Pantothenate (R02473, EC 6.3.2.1). Catalysed by pantoate--beta-alanine ligase: panC (AGREI_2632).

## Reaction sequence 18
1) Chorismate <=> Prephenate (R01715, EC 5.4.99.5). Catalysed by chorismate mutase: AGREI_2725; chorismate mutase: AGREI_1419.
2) Prephenate <=> Phenylpyruvate. Prephenate <=> Phenylpyruvate + H2O + CO2 (R01373, EC 4.2.1.51). Catalysed by prephenate dehydratase: pheA (AGREI_0267).
3) Phenylpyruvate <=> L-Phenylalanine. L-Phenylalanine + 2-Oxoglutarate <=> Phenylpyruvate + L-Glutamate (R00694, EC 2.6.1.1, 2.6.1.9). Catalysed by aspartate aminotransferase: aspC (AGREI_0574); histidinol-phosphate aminotransferase: hisC, pat.

## Further reactions
* 3-Oxo-OPC8-CoA <=> OPC6-CoA. OPC6-CoA + Acetyl-CoA <=> CoA + 3-Oxo-OPC8-CoA (R07891, EC 2.3.1.16). Catalysed by acetyl-CoA acyltransferase: fadA (AGREI_1632).
* 3-Oxo-OPC6-CoA <=> OPC4-CoA. OPC4-CoA + Acetyl-CoA <=> CoA + 3-Oxo-OPC6-CoA (R07895, EC 2.3.1.16). Catalysed by acetyl-CoA acyltransferase: fadA.
* 3-Oxo-OPC4-CoA <=> (+)-7-Isojasmonic acid CoA. (+)-7-Isojasmonic acid CoA + Acetyl-CoA <=> CoA + 3-Oxo-OPC4-CoA (R07899, EC 2.3.1.16). Catalysed by acetyl-CoA acyltransferase: fadA.
* Geranylgeranyl diphosphate <=> Prephytoene diphosphate. 2 Geranylgeranyl diphosphate <=> Diphosphate + Prephytoene diphosphate (R02065, EC 2.5.1.32). Catalysed by 15-cis-phytoene synthase: AGREI_2804.
* Prephytoene diphosphate <=> 15-cis-Phytoene. Prephytoene diphosphate <=> Diphosphate + 15-cis-Phytoene (R04218, EC 2.5.1.32). Catalysed by 15-cis-phytoene synthase: AGREI_2804.
* Acetyl-CoA <=> Acetoacetyl-CoA. 2 Acetyl-CoA <=> CoA + Acetoacetyl-CoA (R00238, EC 2.3.1.16, 2.3.1.9). Catalysed by acetyl-CoA C-acetyltransferase: AGREI_1514; acetyl-CoA acyltransferase: fadA.
* 2-Phosphoglycolate <=> Glycolate. 2-Phosphoglycolate + H2O <=> Glycolate + Orthophosphate (R01334, EC 3.1.3.18). Catalysed by phosphoglycolate phosphatase: AGREI_0031.
* Glycolate + Oxygen <=> Glyoxylate + Hydrogen peroxide (R00475, EC 1.1.3.15). Catalysed by glycolate dehydrogenase FAD-linked subunit: glcD (AGREI_1783).
* Hydrogen peroxide <=> Oxygen. 2 Hydrogen peroxide <=> Oxygen + 2 H2O (R00009, EC 1.11.1.6). Catalysed by catalase: katA (AGREI_1146).
* Glyoxylate + L-Glutamate <=> 2-Oxoglutarate + Glycine. Glycine + 2-Oxoglutarate <=> Glyoxylate + L-Glutamate (R00372, EC 2.6.1.-). Catalysed by 2-aminoadipate transaminase: AGREI_3423.
* Glycine <=> L-Serine. 5,10-Methylenetetrahydrofolate + Glycine + H2O <=> Tetrahydrofolate + L-Serine (R00945, EC 2.1.2.1). Catalysed by glycine hydroxymethyltransferase: glyA (AGREI_2342).
* Glycine <=> Ammonia. Glycine + Tetrahydrofolate + NAD+ <=> 5,10-Methylenetetrahydrofolate + Ammonia + CO2 + NADH + H+ (R01221, EC 1.4.1.27). Catalysed by glycine cleavage system P protein (glycine dehydrogenase): gcvP (AGREI_2054); dihydrolipoyl dehydrogenase: lpdV (AGREI_1653), lpdC (AGREI_2103); glycine cleavage system T protein (aminomethyltransferase): gcvT (AGREI_2056); glycine cleavage system H protein: gcvH (AGREI_2055).
* 2-Methoxy-6-all-trans-polyprenyl-1,4-benzoquinol <=> 5-Methoxy-2-methyl-3-(all-trans-polyprenyl)benzene-1,4-diol. S-Adenosyl-L-methionine + 2-Methoxy-6-all-trans-polyprenyl-1,4-benzoquinol <=> S-Adenosyl-L-homocysteine + 5-Methoxy-2-methyl-3-(all-trans-polyprenyl)benzene-1,4-diol (R09737, EC 2.1.1.201). Catalysed by demethylmenaquinone methyltransferase / 2-methoxy-6-polyprenyl-1,4-benzoquinol methylase: menG.
* D-Fructose 6-phosphate <=> D-Mannose 6-phosphate. D-Mannose 6-phosphate <=> D-Fructose 6-phosphate (R00772, EC 5.3.1.8). Catalysed by mannose-6-phosphate isomerase: AGREI_0845.
* D-Mannose 6-phosphate <=> D-Mannose 1-phosphate (R01818, EC 5.4.2.8). Catalysed by phosphomannomutase: AGREI_0795.
* D-Mannose 1-phosphate <=> GDP-mannose. GTP + D-Mannose 1-phosphate <=> Diphosphate + GDP-mannose (R00885, EC 2.7.7.13). Catalysed by mannose-1-phosphate guanylyltransferase: AGREI_0779.
* Anthraniloyl-CoA <=> 2-Methylquinolin-4-ol. Anthraniloyl-CoA + 2 Malonyl-CoA <=> 2-Methylquinolin-4-ol + 3 CO2 + 3 CoA (R12049, EC 2.3.1.-). Catalysed by acyl carrier protein: acpP (AGREI_1734).
* Indoleglycerol phosphate <=> Indole. Indoleglycerol phosphate <=> Indole + D-Glyceraldehyde 3-phosphate (R02340, EC 4.2.1.20). Catalysed by tryptophan synthase alpha chain: trpA; tryptophan synthase beta chain: trpB.
* L-Methionine <=> S-Adenosyl-L-methionine. Orthophosphate + Diphosphate + S-Adenosyl-L-methionine <=> ATP + L-Methionine + H2O (R00177, EC 2.5.1.6). Catalysed by S-adenosylmethionine synthetase: metK (AGREI_1572).
* Acetyl-CoA + Oxaloacetate <=> Citrate. Citrate + CoA <=> Acetyl-CoA + H2O + Oxaloacetate (R00351, EC 2.3.3.1, 2.3.3.5). Catalysed by citrate synthase: gltA (AGREI_2039); 2-methylcitrate synthase: gltA (AGREI_2199).
* Citrate <=> cis-Aconitate. Citrate <=> cis-Aconitate + H2O (R01325, EC 4.2.1.3). Catalysed by aconitate hydratase A / 2-methylisocitrate dehydratase: citB (AGREI_1635).
* cis-Aconitate <=> Isocitrate. Isocitrate <=> cis-Aconitate + H2O (R01900, EC 4.2.1.3). Catalysed by aconitate hydratase A / 2-methylisocitrate dehydratase: citB.
* L-Arogenate <=> L-Phenylalanine. L-Arogenate <=> L-Phenylalanine + H2O + CO2 (R00691, EC 4.2.1.51). Catalysed by prephenate dehydratase: pheA.
* trans,trans-Farnesyl diphosphate <=> di-trans,poly-cis-Undecaprenyl diphosphate. trans,trans-Farnesyl diphosphate + 8 Isopentenyl diphosphate <=> di-trans,poly-cis-Undecaprenyl diphosphate + 8 Diphosphate (R06447, EC 2.5.1.31). Catalysed by undecaprenyl diphosphate synthase: AGREI_1758.
* Acyl-carrier protein + Malonyl-CoA <=> Malonyl-[acyl-carrier protein]. Malonyl-CoA + Acyl-carrier protein <=> CoA + Malonyl-[acyl-carrier protein] (R01626, EC 2.3.1.39). Catalysed by [acyl-carrier-protein] S-malonyltransferase: fabD (AGREI_1732).
* Acetyl-CoA <=> Malonyl-CoA. ATP + Acetyl-CoA + HCO3- <=> ADP + Orthophosphate + Malonyl-CoA (R00742, EC 6.4.1.2). Catalysed by acetyl-CoA/propionyl-CoA/long-chain acyl-CoA carboxylase, biotin carboxylase, biotin carboxyl carrier protein: bccA (AGREI_0798).
* Acetate <=> Acetyl-CoA. ATP + Acetate + CoA <=> AMP + Diphosphate + Acetyl-CoA (R00235, EC 6.2.1.1). Catalysed by acetyl-CoA synthetase: AGREI_0122, acs (AGREI_0742).
* Propanoyl-CoA + Acetyl-CoA <=> 2-Methylacetoacetyl-CoA. Propanoyl-CoA + Acetyl-CoA <=> CoA + 2-Methylacetoacetyl-CoA (R00927, EC 2.3.1.16). Catalysed by acetyl-CoA acyltransferase: fadA.
* cis-beta-D-Glucosyl-2-hydroxycinnamate <=> cis-2-Hydroxycinnamate. cis-beta-D-Glucosyl-2-hydroxycinnamate + H2O <=> cis-2-Hydroxycinnamate + D-Glucose (R04998, EC 3.2.1.21). Catalysed by beta-glucosidase: bglA (AGREI_0260), AGREI_2096, AGREI_2189.
* Acetaldehyde <=> Acetate. Acetaldehyde + NADP+ + H2O <=> Acetate + NADPH + H+ (R00711, EC 1.2.1.-). Catalysed by aldehyde dehydrogenase: aldB (AGREI_2612).
* Malonyl-CoA <=> Dodecanoyl-[acyl-carrier protein]. Malonyl-CoA + Acetyl-CoA <=> Dodecanoyl-[acyl-carrier protein] (R11671). Catalysed by 3-oxoacyl-[acyl-carrier protein] reductase: fabG (AGREI_1510), fabG (AGREI_2519), AGREI_2520; [acyl-carrier-protein] S-malonyltransferase: fabD.
* L-Aspartate <=> Oxaloacetate. L-Aspartate + 2-Oxoglutarate <=> Oxaloacetate + L-Glutamate (R00355, EC 2.6.1.1). Catalysed by aspartate aminotransferase: aspC.
* Phosphoenolpyruvate + Glycerone <=> Pyruvate + Glycerone phosphate (R01012, EC 2.7.1.121). Catalysed by phosphoenolpyruvate---glycerone phosphotransferase subunit DhaK: dhaK (AGREI_1469).
* Pyruvate <=> Phosphoenolpyruvate. ATP + Pyruvate <=> ADP + Phosphoenolpyruvate (R00200, EC 2.7.1.40). Catalysed by pyruvate kinase: pyk (AGREI_1554).
* Pyruvate <=> Acetyl-CoA. Pyruvate + CoA + NAD+ <=> Acetyl-CoA + CO2 + NADH + H+ (R00209, EC 1.2.1.104). Catalysed by pyruvate dehydrogenase E1 component: aceE (AGREI_1729); dihydrolipoyl dehydrogenase: lpdV, lpdC; pyruvate dehydrogenase E2 component (dihydrolipoyllysine-residue acetyltransferase): dlaT (AGREI_1654).

The pathway described above: Biosynthesis of secondary metabolites - Agreia sp. COWG
KEGG pathway agx01110
Class: Pathway map
